AGORA2 Escherichia coli BCE001 MS16: Taurine and hypotaurine metabolism
Organism: Escherichia coli BCE001 MS16
3 reactions and 8 genes.

1. 3-Sulfoalanine Carboxy-Lyase (LCYSTCBOXL), EC 4.1.1.15, 4.1.1.29
   L-cysteate(1-) + H+ => CO2 + Taurine  (cytosol)
   Genes: WP_000978647.1 or WP_001295380.1
   Rhea 25224; KEGG R01682; MetaNetX MNXR101032

2. L-arginine:taurine amidinotransferase (TAUAT)
   L-arginine + Taurine <=> Ornithine + Taurocyamine  (cytosol)
   Genes: ECBCE001MS16_RS04125 or ECBCE001MS16_RS13070 or ECBCE001MS16_RS24255 or WP_000130189.1 or ECBCE001MS16_RS22115

3. Hypotaurine:NAD+ Oxidoreductase (r0381)
   H2O + Hypotaurine + NAD+ <=> H+ + NADH + Taurine  (cytosol)
   Genes: WP_000160822.1
   MetaNetX MNXR105333